# Nitrogen cycle - Burkholderia pseudomallei NAU35A-3
KEGG pathway bpsa01310
Organism: Burkholderia pseudomallei NAU35A-3 (Prokaryotes > Bacteria > Betaproteobacteria > Burkholderia)
Projected from a reference pathway through KEGG orthologs, so not all of it need apply to this organism.
Class: Pathway map

This map is essentially the same as map00910 Nitrogen metabolism, but an emphasis here is how chemical compounds are transformed as a biogeochemical cycle and how different microorganisms are involved in specific transformation processes represented by KEGG module M numbers. They include: nitrogen fixation of converting atmospheric nitrogen to ammonia by diazotrophs, such as Rhizobium and Klebsiella, nitrification or oxidation of ammonia to nitrite and nitrate by denitrifying bacteria, such as Nitrosospira, denitrification or reduction of nitrate ultimately to molecular nitrogen by denitrifying bacteria, such as Pseudomonas, dissimilatory nitrate reduction from nitrate to ammonia by many bacteria including Enterobacteria, and annamox or anaerobic ammonium oxidation for conversion of nitrite and ammonium ion directly to molecular nitrogen by certain Planctomycetota. In the nitrogen cycle, eukaryotes are involved only in the energy-consuming assimilatory nitrate reduction. More details of organism groups responsible for each transformation step can be viewed from Taxonomy mapping.

Dissimilatory nitrate reduction, nitrate => ammonia (module M00530, complete in this genome):
(1) Nitrate => Nitrite. Nitrite + Acceptor + H2O <=> Nitrate + Reduced acceptor (R00798, EC 1.7.99.-). Catalysed by nitrate reductase / nitrite oxidoreductase, alpha subunit: BBU_3252, BBU_4903; nitrate reductase / nitrite oxidoreductase, beta subunit: narH (BBU_3251), narH (BBU_4904); assimilatory nitrate reductase catalytic subunit: BBU_1610; nitrate reductase gamma subunit: narI (BBU_3249), narI (BBU_4906). Alternatively: Nitrate + Hydroquinone <=> Nitrite + Quinone + H2O (R09497, EC 1.7.5.1). Catalysed by nitrate reductase / nitrite oxidoreductase, alpha subunit: BBU_3252, BBU_4903; nitrate reductase / nitrite oxidoreductase, beta subunit: narH; nitrate reductase gamma subunit: narI.
(2) Nitrite => Ammonia. Ammonia + 3 NAD+ + 2 H2O <=> Nitrite + 3 NADH + 3 H+ (R00787, EC 1.7.1.15, 1.7.1.4). Catalysed by nitrite reductase (NADH) large subunit: nirB (BBU_4814); nitrite reductase (NADH) small subunit: nirD (BBU_4815); nitrite reductase [NAD(P)H] small subunit: nirD (BBU_1609); nitrite reductase [NAD(P)H] large subunit: nirB (BBU_1608).

Denitrification, nitrate => nitrogen (module M00529, partly present):
(1) Nitrate => Nitrite. Reaction R00798 (BBU_3252, BBU_4903, narH, BBU_1610, narI), as in step 1 of module M00530.
(2) Nitrite => Nitric oxide. Nitric oxide + H2O + Ferricytochrome c <=> Nitrite + Ferrocytochrome c + H+ (R00783, EC 1.7.2.1). Catalysed by nitrite reductase (NO-forming): nirK (BBU_4548), BBU_4584. Alternatively: Nitric oxide + H2O + Oxidized azurin <=> Nitrite + Reduced azurin + H+ (R00785, EC 1.7.2.1). Catalysed by nitrite reductase (NO-forming): nirK, BBU_4584.
(3) Nitric oxide => Nitrous oxide. 2 Nitric oxide + 2 Ferrocytochrome c + 2 H+ <=> Nitrous oxide + 2 Ferricytochrome c + H2O (R00294, EC 1.7.2.5). Catalysed by nitric oxide reductase subunit B: BBU_3209.
(4) Nitrous oxide => Nitrogen. Nitrogen + 2 Ferricytochrome c + H2O <=> Nitrous oxide + 2 Ferrocytochrome c + 2 H+ (R02804, EC 1.7.2.4). Catalysed by nitrous-oxide reductase: nosZ (BBU_304).

Modules complete in this genome:
* Assimilatory nitrate reduction, nitrate => ammonia (M00531)
* Dissimilatory nitrate reduction, nitrate => ammonia (M00530)
